One subsystem of Generated by homology with MetaCyc database (JunGeng/Microbiota-D3), a genome-scale metabolic model of an organism or community that the file does not name: 3 reactions and 3 genes.

- raffinose + H2O -> alpha-D-galactopyranose + sucrose in the system. raffinose alpha-galactosidase;raffinose galactohydrolase, encoded by WP_024852803.1. PMID 16662141.
- alpha-D-galactopyranose + ATP <-> ADP + alpha-D-galactose 1-phosphate + H+ in the system. galactokinase (EC 2.7.1.6), encoded by WP_024852573.1.
- UDP-alpha-D-glucose <-> UDP-alpha-D-galactose in the system. UDP-glucose 4-epimerase;UDP-galactose 4-epimerase;UDP-D-glucose/UDP-D-galactose 4-epimerase;UDP-glucose-4-epimerase (EC 5.1.3.2), encoded by WP_004842977.1.

Subsystem: stachyose degradation